Exchange and demand reactions in an organism or community that the file does not name
Subsystem of SRR9220014.asm1 (Gibbons-Lab/2021_microbiome_course_data), a genome-scale metabolic model of an organism or community that the file does not name. It holds 444 reactions.

Boundary reactions, cytosol, leaves the system: 2-Octaprenyl-6-hydroxyphenol; P-Cresol; 4-Hydroxy-benzyl alcohol; Heme O C49H56FeN4O5; Lipoate (protein bound); Siroheme.
Boundary reactions, extracellular space, both ways: (R)-Propane-1,2-diol; (S)-Propane-1,2-diol; 1,4-alpha-D-glucan; 1,5-Diaminopentane; 2',3'-Cyclic AMP; 2',3'-Cyclic CMP; 2',3'-Cyclic GMP; 2',3'-Cyclic UMP; 2,3-diaminopropionate; 2,5-diketo-D-gluconate; Meso-2,6-Diaminoheptanedioate; 2-Aminoethylphosphonate; 2-Dehydro-3-deoxy-D-gluconate; 2 Hydroxymethyl phenol; N 2 methyl 3 5 dinitrophenyl 4 methyl 3 5 dinitroaniline; 2 methylpropanoic acid; D-Glycerate 2-phosphate; 3,4-Dihydroxyphenylacetaldehyde; N N bis 3 5 dinitrotolyl amine; 3 AMP; 3 CMP; Guanosine 3 phosphate; 3 Hydroxy 4 acetylthiobutanoic acid; 3-hydroxycinnamic acid; 3 Hydroxyphenylacetic acid C8H8O3; 3-(3-hydroxy-phenyl)propionate; 3-Methylbutanoic acid; 3-Oxoadipate; 3-Phospho-D-glycerate; 3 UMP; 4-Aminobutanoate; 4-aminobenzoyl-glutamate; 4-Amino-5-hydroxymethyl-2-methylpyrimidine; 4 Hydroxyphenylacetic acid C8H8O3; 4-Hydroxyphenylacetaldehyde; 4-Hydroxyphenylacetate; 4-Hydroxy-L-threonine; 5-Dehydro-D-gluconate; 5'-deoxyribose; 5-Methylthio-5-deoxy-D-ribulose 1-phosphate; 5-Methylthio-D-ribose; 6 Aminopenicillanic acid; 6 acetylthiohexanoic acid; L-alanine-D-glutamate-meso-2,6-diaminoheptanedioate-D-alanine; L-alanine-D-glutamate-meso-2,6-diaminoheptanedioate; L-alanine-D-glutamate; L-alanine-L-glutamate; Acetate; Acetoacetate; Acetaldehyde; N-Acetyl-D-galactosamine 1-phosphate; N-Acetyl-D-galactosamine; N-Acetyl-D-glucosamine 1-phosphate; N-Acetyl-D-glucosamine; N-Acetyl-D-mannosamine; N-Acetylmuramate; N-Acetylneuraminate; Cis-Aconitate; O-Acetyl-L-serine; R Acetoin; Adenine; Adenosine; Agmatine; Aminoimidazole-riboside; 2-Oxoglutarate; Beta-Alanine; Ala L asp L; Ala L glu L; Ala-L-Thr-L; D-Alanine; L-Alanine; Ala-Gln; Ala-His; Ala-Leu; D-Alanyl-D-alanine; L-alanylglycine; L alaninylhistidine; L alaninylleucine; L alaninylthreonine; L alaninyltryptophan; D-Allose; Allantoin; AMP; N-Acetyl-D-glucosamine(anhydrous)N-Acetylmuramic acid; D Arabinose; L-Arabinose; Arbutin; L-Arginine; L-Ascorbate; L-Asparagine; Arsenite; Arsenate; L-Aspartate; R R 2 3 Butanediol; Butyrate (n-C4:0); Butanesulfonate; Butanesulfonate; Benzoate; Calcium; L-Carnosine; Cellobiose; Cys Gly; Choline; N,N'-diacetylchitobiose; Citrate; Chloride; CMP; CO2; Carbon monoxide; Co2+; Coprogen; Coprogen unloaded (no Fe(III)); Creatine cytosol; L-Carnitine; Cytosine; Crotonobetaine; Copper; Cu+; Hydrogen cyanide; Cyanate; D-Cysteine; L-Cysteine; Cytidine; Diacetylchitobiose; Deoxyadenosine; DAMP; Decanoate (n-C10:0); DCMP; Deoxycytidine; Dodecanoate (n-C12:0); DGMP; Deoxyguanosine; Dihydroxyacetone; DIMP C10H12N4O7P; Deoxyinosine; Dimethyl sulfide; Dimethyl sulfoxide; Dopamine; Deoxyribose; DTMP; DUMP; Deoxyuridine; 1-deoxy-D-xylulose; Enterochelin; Ethanolamine; Ethanesulfonate; Ethanesulfonate; Ethanol; D-Fructose 6-phosphate; Flavin adenine dinucleotide oxidized.
Boundary reactions, extracellular space, both ways: Formaldehyde; Fe2+; Iron (Fe3+); Fe(III)dicitrate; 2-3-dihydroxybenzoylserine trimer-Fe-III; Ferric 2,3-dihydroxybenzoylserine; Fe(III)hydroxamate; Fe(III)hydoxamate, unloaded; Ferrypyoverdine P putida KT2440 specific; Fe-enterobactin; Generic ferrioxamine-Fe-III; Ferroxamine minus Fe(3); FMN C17H19N4O9P; Folate; Formate; Formamide; D-Fructose; D-Fructuronate; L-Fucose; Fumarate; D-Glucose 1-phosphate; Sn-Glycero-3-phosphocholine; Sn-Glycero-3-phosphoethanolamine; Glycerophosphoglycerol; Sn-Glycero-3-phospho-1-inositol; Glycerophosphoserine; D-Glucose 6-phosphate; Alpha-D-Galactose 1-phosphate; Beta D-Galactose; D-Galactose; D Galactosamine C6H13NO5; D-Galactarate; D-Galactonate; L-Galactonate; D Galactarate; Galactitol; D-Galacturonate; D-Glucosamine 6-phosphate; D-Glucosamine; GDP; D-Glucose; Alpha D-glucose; D-Gluconate; D-Glucarate; D-Glucuronate 1-phosphate; D-Glucuronate; L-Glutamine; L-Glutamate; Beta-1,3/1,4-glucan (Barley, n=4, Glc beta1->3,4 Glc); Beta-1,3/1,4-glucan (Barley, n=6, Glc beta1->3,4 Glc); Gly asn L; Gly asp L; Gly-Cys; Glycine; Gly-Gln; Gly glu L; Gly-Leu; Gly-Met; Gly-Phe; Gly pro L C7H12N2O3; Gly-Tyr; D-Glyceraldehyde; Glycine betaine; Glycerol 2-phosphate; Glycerol 3-phosphate; (R)-Glycerate; Glycerol; Glycolate; L glycinylglutamine; L glycinylglutamate; Glycylglycine; Glycine-glycine-glutamine tripeptide; L Glycinylmethionine; Glycylphenylalanine; L glycinylserine; GMP; Guanosine; Oxidized glutathione; Reduced glutathione; GTP; Guanine; Hydrogen; Hydrogen peroxide; H2O; Hydrogen sulfide; H+; Bicarbonate; Hexadecanoate (n-C16:0); Hexadecenoate (n-C16:1); Hexanesulfonate; L-Histidine; L histidinylglycine; L histidinylhistidine; L-Homoserine; Heptanoate; Hydroquinone; Hexanoate (n-C6:0); Hypoxanthine; Isobutanol; Isocitrate; Indole 3 acetaldehyde; L-Idonate; L-Isoleucine; IMP; Indole 3 acetate; Indole; Myo-Inositol; Inosine; Isethionic acid; Iron bound extracellular staphyloferrin A; Iron bound extracellular staphyloferrin B; Isethionate; Potassium; D-Lactate; L-Lactate; Lactose; L-Leucine; Leucylleucine; Lipoate; Laminaribiose; Linoleic acid (all cis C18:2) n-6; L-Lysine; Lysine-glutamine-glycine tripeptide; L-Lyxose; M-Xylene; Alpha Methyl D glucoside; D-Malate; L-Malate; Maltose; Maltoheptaose; Maltohexaose; Maltopentaose; Maltotriose; Maltotetraose; D-Mannose 6-phosphate; D-Mannose; 2(alpha-D-Mannosyl)-D-glycerate; Beta Methylglucoside; Melibiose; Methanol; Met L ala L C8H16N2O3S; D-Methionine; L-Methionine; 1-O-methyl-Beta-D-glucuronate; L methionine R oxide; L Methionine S oxide; L-methionine-R-sulfoxide; L-Methionine Sulfoxide; Magnesium; Myo-Inositol hexakisphosphate.
Boundary reactions, extracellular space, both ways: S-Methyl-L-methionine; Manganese; D-Mannitol; Molybdate; Methanesulfonate; (2R,4S)-2-methyl-2,3,3,4-tetrahydroxytetrahydrofuran; Nitrous oxide; Nicotinate; Ammonium; NMN; Nitrite; Nitrate; Nitric oxide; Nonanoate; O2; Superoxide anion; Oxaloacetate; Octadecanoate (n-C18:0); Octadecenoate (n-C18:1); Octanoate (n-C8:0); L Ornithine; Ornithine; Orotate; Oxalate; P-methyltoluene; Phenylacetic acid; Phenylacetaldehyde; Phenylethyl alcohol; Phenethylamine; Penicillin G C16H18N2O4S; Pentanesulfonate; Phosphoenolpyruvate; L-Phenylalanine; 10 Phenyldecanoic acid; 7 Phenylheptanoic acid; 6 Phenylhexanoic acid; Protoheme; 9 Phenylnonanoic acid; 8 Phenyloctanoic acid; 5 phenylvaleric acid; Phosphate; (R)-Pantothenate; Propionate (n-C3:0); Propanal; Phosphonate; Diphosphate; Phenylpropanoate; Phosphonate; L-Proline; L-Prolinylglycine; Proline-histidine-glutamine tripeptide; O-Phospho-L-serine; Pseudouridine; Pentanoate; Putrescine; Petroselaidic acid; Pyridoxamine; Pyridoxal; Pyridoxine; Pyoverdine P putida specific; Pyruvate; Quinate; Alpha-D-Ribose 5-phosphate; Raffinose; D-Ribose; Riboflavin C17H20N4O6; L-Rhamnose; N Ribosylnicotinamide; Sulfur; Salmochelin-S4; Salmochelin-S4-Fe-III; Salicin; D-Sorbitol; Selenate; D-Serine; L-Serine; Serine-glutamine-glycine tripeptide; Siroheme; Shikimate; Selenite; Sulfite; Sulfate; Spermidine; Staphyloferrin A; Staphyloferrin B; Succinate; Sucrose; Sulfoacetate; Sulfoacetate; D-Tagatose; D-tartrate; L-tartrate; Taurine; Thiocyanate; Tetrathionate; Tagatose; Thiamin; L-Threonine; L-Threonine O-3-phosphate; Thymine; Thymidine; Trimethylamine; Trimethylamine N-oxide; 2 4 6 Trinitrotoluene; Toluene; Trehalose; L-Tryptophan; Thiosulfate; Tetradecanoate (n-C14:0); Tetradecenoate (n-C14:1); Trithionate; Tyramine; L-Tyrosine; Phosphotyrosine; UDP-N-acetyl-D-glucosamine; Undecaprenyl diphosphate; Undecaprenyl phosphate; UDP-N-acetyl-D-galactosamine; UDPglucose; UDPgalactose; UDP-D-glucuronate; UMP; Uracil; Urate; Urea; Uridine; Vaccenic acid; D Valine; L-Valine; Xanthine; Xanthosine 5'-phosphate; Xanthosine; Xylotriose; D-Xylose; Xylan (4 backbone units, 1 glcur side chain); Xylobiose; L-Xylulose; Zinc.